One subsystem of 457412.0 (lanl/friendlyNets), a genome-scale metabolic model of Ruminococcus sp. 5_1_39BFAA: 11 reactions and 15 genes.
The model file names no subsystems; reactions are grouped by the subsystem or pathway that their identifiers have in BiGG, VMH, KEGG or MetaCyc, so a group may be only a fragment of its pathway.

1. ATP:2-dehydro-3-deoxy-D-gluconate 6-phosphotransferase, EC 2.7.1.178, 2.7.1.45
   ATP + 2-keto-3-deoxygluconate => ADP + H+ + 2-Keto-3-deoxy-6-phosphogluconate  (cytosol)
   Genes: EES77371.2 or EES77175.2 or EES77181.1

2. 2-dehydro-3-deoxy-D-gluconate-6-phosphate D-glyceraldehyde-3-phosphate-lyase, EC 4.1.2.-, 4.1.2.14
   2-Keto-3-deoxy-6-phosphogluconate <=> Pyruvate + Glyceraldehyde3-phosphate  (cytosol)
   Genes: EES77370.2 or EES77176.2

3. sedoheptulose-7-phosphate:D-glyceraldehyde-3-phosphate glyceronetransferase, EC 2.2.1.2
   Sedoheptulose7-phosphate + Glyceraldehyde3-phosphate <=> D-fructose-6-phosphate + D-Erythrose4-phosphate  (cytosol)
   Genes: EES76102.1

4. Sedoheptulose-7-phosphate:D-glyceraldehyde-3-phosphate glycolaldehyde transferase, EC 2.2.1.1
   Glyceraldehyde3-phosphate + Sedoheptulose7-phosphate <=> ribose-5-phosphate + D-Xylulose5-phosphate  (cytosol)
   Genes: EES76101.1 or EES76100.1

5. D-ribose-5-phosphate aldose-ketose-isomerase, EC 5.3.1.6
   ribose-5-phosphate <=> D-Ribulose5-phosphate  (cytosol)
   Genes: EES75677.1

6. D-Ribulose-5-phosphate 3-epimerase, EC 5.1.3.1
   D-Ribulose5-phosphate <=> D-Xylulose5-phosphate  (cytosol)
   Genes: EES76634.1

7. D-Xylulose 5-phosphate D-glyceraldehyde-3-phosphate-lyase (adding phosphate; acetyl-phosphate-forming), EC 4.1.2.22, 4.1.2.9
   Phosphate + D-Xylulose5-phosphate => H2O + Glyceraldehyde3-phosphate + Acetylphosphate  (cytosol)
   Genes: EES76415.1

8. ATP:D-ribose-5-phosphate diphosphotransferase, EC 2.7.6.1
   ATP + ribose-5-phosphate <=> AMP + H+ + PRPP  (cytosol)
   Genes: EES78669.2 or EES76119.1

9. D-Ribose 1,5-phosphomutase, EC 5.4.2.2, 5.4.2.7
   Ribose 1-phosphate <=> ribose-5-phosphate  (cytosol)
   Genes: EES75436.1

10. 6-Phospho-D-glucono-1,5-lactone lactonohydrolase, EC 3.1.1.31
   6-phospho-D-glucono-1-5-lactone + H2O => 6-Phospho-D-gluconate + H+  (cytosol)
   Genes: EES77909.1

11. 2-Deoxy-D-ribose 1-phosphate 1,5-phosphomutase, EC 5.4.2.7
   deoxyribose-1-phosphate <=> deoxyribose-5-phosphate  (cytosol)
   Genes: EES75436.1

Genes: EES77370.2, EES77176.2, EES75677.1, EES77371.2, EES77175.2, EES77181.1, EES76634.1, EES77909.1, EES76102.1, EES75436.1, EES78669.2, EES76119.1, EES76415.1, EES76101.1, EES76100.1

Subsystem: Pentose phosphate pathway